AGORA2 Pseudomonas fluorescens A506: Tryptophan metabolism
Organism: Pseudomonas fluorescens A506
14 reactions and 21 genes.
Reactions are grouped by the subsystem they have in other AGORA2 strains.

- 2 Acetyl-CoA <-> Acetoacetyl-CoA + CoA in the cytoplasm. Acetyl Coenzyme A C-Acetyltransferase (EC 2.3.1.9), encoded by PFLA506_RS13360 or PFLA506_RS17935 or PFLA506_RS10495 or PFLA506_RS12395 or PFLA506_RS19600 or PFLA506_RS07720 or PFLA506_RS11300 or PFLA506_RS03145 or PFLA506_RS12395 or PFLA506_RS13360 or PFLA506_RS17935 or PFLA506_RS19600 or PFLA506_RS03145 or PFLA506_RS10495 or PFLA506_RS07720.
- chorismate + L-glutamine -> anthranilate + L-glutamate + H+ + Pyruvate in the cytoplasm. anthranilate synthase (EC 4.1.3.27), encoded by (PFLA506_RS06650 or PFLA506_RS24055) and (PFLA506_RS06645 or PFLA506_RS24065).
- anthranilate + 5-Phospho-alpha-D-ribose 1-diphosphate -> Diphosphate + N-(5-Phospho-D-ribosyl)anthranilate in the cytoplasm. anthranilate phosphoribosyltransferase (EC 2.4.2.18), encoded by PFLA506_RS24050.
- N-(5-Phospho-D-ribosyl)anthranilate <-> 1-(2-Carboxyphenylamino)-1-deoxy-D-ribulose 5-phosphate in the cytoplasm. phosphoribosylanthranilate isomerase (EC 5.3.1.24), encoded by PFLA506_RS17325.
- 1-(2-Carboxyphenylamino)-1-deoxy-D-ribulose 5-phosphate + H+ -> C-(3-Indolyl)-glycerol 3-phosphate + CO2 + H2O in the cytoplasm. indole-3-glycerol-phosphate synthase (EC 4.1.1.48), encoded by PFLA506_RS24045.
- C-(3-Indolyl)-glycerol 3-phosphate + L-serine -> Glyceraldehyde 3-phosphate + H2O + L-tryptophan in the cytoplasm. tryptophan synthase (indoleglycerol phosphate) (EC 4.2.1.20), encoded by PFLA506_RS00175 and PFLA506_RS00180.
- C-(3-Indolyl)-glycerol 3-phosphate <-> Glyceraldehyde 3-phosphate + Indole in the cytoplasm. (1S,2R)-1-C-(indol-3-yl)glycerol 3-phosphate (EC 4.2.1.20), encoded by PFLA506_RS00180 and PFLA506_RS00175.
- Indole + L-serine -> H2O + L-tryptophan in the cytoplasm. tryptophan synthase (indole) (EC 4.2.1.122, 4.2.1.20), encoded by PFLA506_RS00175 and PFLA506_RS00180.
- H+ + L-tryptophan -> CO2 + Tryptamine in the cytoplasm. L-Tryptophan Decarboxy-Lyase (EC 4.1.1.28), encoded by PFLA506_RS05255.
- H2O + L-tryptophan -> Indole + Ammonium + Pyruvate in the cytoplasm. Tryptophanase (L-tryptophan) irreversible, no gene assigned.
- O2 + L-tryptophan -> N-formyl-L-kynurenine in the cytoplasm. L-Tryptophan:Oxygen 2, 3-Oxidoreductase (Decyclizing) (EC 1.13.11.11, 1.13.11.52), encoded by PFLA506_RS22195.
- N-formyl-L-kynurenine + H2O -> L-kynurenine + Formate + H+ in the cytoplasm. N-Formyl-L-Kynurenine Amidohydrolase (EC 3.5.1.9), encoded by PFLA506_RS22200.
- chorismate + Ammonium -> anthranilate + H2O + H+ + Pyruvate in the cytoplasm. anthranilate synthase 2 (EC 4.1.3.27), encoded by (PFLA506_RS06650 or PFLA506_RS24055) and (PFLA506_RS24065 or PFLA506_RS06645).
- H2O + 3-hydroxy-L-kynurenine -> 3-hydroxyanthranilate + L-alanine in the cytoplasm. 3-Hydroxy-L-Kynurenine Hydrolase (EC 3.7.1.3), encoded by PFLA506_RS22140.